SRR22360833_bin.26 (ParkinsonLab/Chicken_microbiome): Reactions with no subsystem
Organism: an organism or community that the file does not name
81 reactions and 1 gene.

reaction | equation | compartment | EC | gene rule | PMID
Na+/K+-exchanging ATPase | ATP [cytosol] + H2O [cytosol] + Na+ [cytosol] + K+ [extracellular space] => H+ [cytosol] + ADP [cytosol] + Phosphate [cytosol] + Na+ [extracellular space] + K+ [cytosol] | several | - | k141_184834_27473_29683 | -
ATP:L-glutamate 1-phosphotransferase | ATP + H+ + L-Glutamate <=> ADP + L-Glutamyl 1-phosphate | cytosol | 2.7.2.13 | - | -
(S)-4-Amino-5-oxopentanoate:NADP+ 5-oxidoreductase | NADPH + L-Glutamyl 1-phosphate => Phosphate + NADP + L-Glutamate1-semialdehyde | cytosol | 1.2.1.41 | - | -
Carbamoyl-phosphate:putrescine carbamoyltransferase | Putrescine + Carbamoylphosphate <=> H+ + Phosphate + N-Carbamoylputrescine | cytosol | 2.1.3.6 | - | -
3-deoxy-D-manno-octulosonate D-arabinose-lyase (pyruvate-forming) | KDO <=> Pyruvate + D-Arabinose | cytosol | 4.1.2.23 | - | -
rxn11174 | Pyruvate + L-Glutamate <=> 2-Oxoglutarate + D-Alanine | cytosol | - | - | -
2-methyl-branched-chain-acyl-CoA:NAD+ 2-oxidoreductase | H+ + NADH + Tiglyl-CoA => NAD + 2-Methylbutyryl-CoA | cytosol | 1.3.1.52 | - | -
b-ketoacyl synthetase (Anteiso-C17:0) | 17 H+ + 12 NADPH + 2-Methylbutyryl-CoA + 6 Malonyl-CoA => 5 H2O + 7 CoA + 12 NADP + 6 CO2 + fa12 | cytosol | - | - | -
FACOAL170(anteiso) | ATP + CoA + fa12 => AMP + PPi + fa12coa | cytosol | 6.2.1.3 | - | -
anteisoheptadecanoyl-glycerol-3-phosphate O-acyltransferase | Glycerol-3-phosphate + fa12coa => CoA + 1-anteisoheptadecanoyl-sn-glycerol 3-phosphate | cytosol | 2.3.1.15 | - | -
anteisoheptadecanoyl-1-acylglycerol-3-phosphate O-acyltransferase | fa12coa + 1-anteisoheptadecanoyl-sn-glycerol 3-phosphate => H+ + CoA + 1,2-dianteisoheptadecanoyl-sn-glycerol 3-phosphate | cytosol | 2.3.1.51 | - | -
anteisoheptadecanoyl-phosphatidate cytidylyltransferase | CTP + 1,2-dianteisoheptadecanoyl-sn-glycerol 3-phosphate <=> H+ + PPi + CDP-1,2-dianteisoheptadecanoylglycerol | cytosol | 2.7.7.41 | - | -
anteisoheptadecanoyl-CDPdiacylglycerol-serine O-phosphatidyltransferase | L-Serine + CDP-1,2-dianteisoheptadecanoylglycerol => 2 H+ + CMP + Dianteisoheptadecanoylphosphatidylserine | cytosol | 2.7.8.8 | - | -
anteisoheptadecanoyl-phosphatidylserine decarboxylase | 2 H+ + Dianteisoheptadecanoylphosphatidylserine <=> CO2 + Dianteisoheptadecanoylphosphatidylethanolamine | cytosol | 4.1.1.65 | - | -
Bacterial Gram-negative biomass reaction | 40.1655 ATP + 34.9229 H2O + 0.145888 L-Methionine + 0.00394667 S-Adenosyl-L-methionine + 0.00394667 CoA + 0.00394667 NADP + 0.487626 L-Alanine + 0.581554 Glycine + 0.203371 GTP + 0.126317 CTP + 0.136423 UTP + 0.00394667 NAD + 0.240815 L-Threonine + 0.204843 L-Serine + 0.00394667 Tetrahydrofolate + 0.0246833 dATP + 0.00394667 10-Formyltetrahydrofolate + 0.025486 dGTP + 0.32575 L-Lysine + 0.0137989 Bactoprenyl diphosphate + 0.00394667 TPP + 0.00394667 Heme + 0.00729432 Mn2+ + 0.00729432 Zn2+ + 0.00729432 Co2+ + 0.00729432 fe3 + 0.00729432 Ca2+ + 0.00729432 Cu2+ + 0.00729432 Fe2+ + 0.00394667 GSH + 0.0869334 L-Cysteine + 0.1309 L-Tyrosine + 0.280785 L-Arginine + 0.228825 L-Aspartate + 0.0899311 L-Histidine + 0.275789 L-Isoleucine + 0.209839 L-Proline + 0.0539586 L-Tryptophan + 0.401692 L-Valine + 0.00394667 ACP + 0.249808 L-Glutamate + 0.00729432 K+ + 0.00729432 Mg + 0.025486 dCTP + 0.0246833 TTP + 0.228825 L-Asparagine + 0.249808 L-Glutamine + 0.427672 L-Leucine + 0.175865 L-Phenylalanine + 0.00729432 Sulfate + 0.00729432 Cl- + 0.00394667 FAD + 0.00394667 Putrescine + 0.00394667 Spermidine + 0.00394667 5-Methyltetrahydrofolate + 0.00394667 Pyridoxal phosphate + 0.00394667 Riboflavin + 0.00394667 Calomide + 0.00394667 Siroheme + 0.0104045 Phosphatidylglycerol dioctadecanoyl + 0.0104045 Stearoylcardiolipin (B. subtilis) + 0.0104045 Diisoheptadecanoylphosphatidylglycerol + 0.0104045 Isoheptadecanoylcardiolipin (B. subtilis) + 0.0104045 Dianteisoheptadecanoylphosphatidylglycerol + 0.0104045 Anteisoheptadecanoylcardiolipin (B. subtilis) + 0.0104045 phosphatidylethanolamine dioctadecanoyl + 0.0104045 Dianteisoheptadecanoylphosphatidylethanolamine + 0.0104045 Diisoheptadecanoylphosphatidylethanolamine + 0.0137989 core oligosaccharide lipid A + 0.0137989 Peptidoglycan polymer (n subunits) => 40 H+ + 40 ADP + 39.9927 Phosphate + 0.731926 PPi + 0.00394667 apo-ACP + 0.00394667 Dimethylbenzimidazole + 0.00394667 Cobinamide + 0.0137989 Peptidoglycan polymer (n-1 subunits) + Biomass | cytosol | - | - | -
Peptidoglycan subunit synthesis | Undecaprenyl-diphospho-N-acetylmuramoyl--N-acetylglucosamine-L-ala-D-glu-meso-2-6-diaminopimeloyl-D-ala-D-ala + Peptidoglycan polymer (n-1 subunits) <=> Bactoprenyl diphosphate + Peptidoglycan polymer (n subunits) | cytosol | - | - | -
anteisoheptadecanoyl-CDPdiacylglycerol:sn-glycerol-3-phosphate 3-phosphatidyltransferase | Glycerol-3-phosphate + CDP-1,2-dianteisoheptadecanoylglycerol <=> CMP + Dianteisoheptadecanoylphosphatidylglycerophosphate | cytosol | 2.7.8.5 | - | -
anteisoheptadecanoyl-Phosphatidylglycerophosphate phosphohydrolase | H2O + Dianteisoheptadecanoylphosphatidylglycerophosphate => H+ + Phosphate + Dianteisoheptadecanoylphosphatidylglycerol | cytosol | 3.1.3.27 | - | -
anteisoheptadecanoyl-cardiolipin synthase | 2 Dianteisoheptadecanoylphosphatidylglycerol <=> Glycerol + Anteisoheptadecanoylcardiolipin (B. subtilis) | cytosol | - | - | -
stearoyl-cardiolipin synthase | 2 Phosphatidylglycerol dioctadecanoyl <=> Glycerol + Stearoylcardiolipin (B. subtilis) | cytosol | - | - | -
isoheptadecanoyl-cardiolipin synthase | 2 Diisoheptadecanoylphosphatidylglycerol <=> Glycerol + Isoheptadecanoylcardiolipin (B. subtilis) | cytosol | - | - | -
Glycerol hydro-lyase | Glycerol => H2O + L-Lactaldehyde | cytosol | 4.2.1.30 | - | -
L-aspartate:NAD+ oxidoreductase (deaminating) | H2O + NAD + L-Aspartate <=> H+ + NADH + NH3 + Oxaloacetate | cytosol | 1.4.1.21 | - | -
2C-methyl-D-erythritol 2,4 cyclodiphosphate dehydratase | H+ + NADH + 2-C-methyl-D-erythritol2-4-cyclodiphosphate => H2O + NAD + 1-Hydroxy-2-methyl-2-butenyl 4-diphosphate | cytosol | - | - | -
LPS heptose kinase I (LPS core synthesis) | ATP + heptosyl-heptosyl-kdo2-lipidA => H+ + ADP + phospho-heptosyl-heptosyl-kdo2-lipidA | cytosol | - | - | -
heptosyltransferase III (LPS core synthesis) | ADP-L-glycero-D-manno-heptose + phospho-heptosyl-heptosyl-kdo2-lipidA <=> ADP + heptosyl-phospho-heptosyl-heptosyl-kdo2-lipidA | cytosol | - | - | -
LPS heptose kinase II (LPS core synthesis) | ATP + heptosyl-phospho-heptosyl-heptosyl-kdo2-lipidA => H+ + ADP + phospho-heptosyl-phospho-heptosyl-heptosyl-kdo2-lipidA | cytosol | - | - | -
3-deoxy-D-manno-octulosonic acid transferase III (LPS core biosynthesis) | CMP-KDO + phospho-heptosyl-phospho-heptosyl-heptosyl-kdo2-lipidA => H+ + CMP + kdo-phospho-heptosyl-phospho-heptosyl-heptosyl-kdo2-lipidA | cytosol | - | - | -
rhamnosyltransferase I (LPS core biosynthesis) | 4 H+ + kdo-phospho-heptosyl-phospho-heptosyl-heptosyl-kdo2-lipidA + dTDP-rhamnose => dTDP + inner core oligosaccharide lipid A | cytosol | - | - | -
glucosyltransferase I (LPS core synthesis) | UDP-glucose + inner core oligosaccharide lipid A => 4 H+ + UDP + glucosyl-inner core oligosaccharide lipid A | cytosol | - | - | -
galactosyltransferase I (LPS core synthesis) | UDP-glucose + glucosyl-inner core oligosaccharide lipid A <=> UDP + galactosyl-glucosyl-inner core oligosaccharide lipid A | cytosol | - | - | -
glucosyltransferase II (LPS core synthesis) | UDP-glucose + galactosyl-glucosyl-inner core oligosaccharide lipid A <=> UDP + glucosyl-galactosyl-glucosyl-inner core oligosaccharide lipid A | cytosol | - | - | -
glucosyltransferase III (LPS core synthesis) | UDP-glucose + glucosyl-galactosyl-glucosyl-inner core oligosaccharide lipid A <=> UDP + glucosyl-glucosyl-galactosyl-glucosyl-inner core oligosaccharide lipid A | cytosol | - | - | -
heptosyltransferase IV (LPS core synthesis) | ADP-L-glycero-D-manno-heptose + glucosyl-glucosyl-galactosyl-glucosyl-inner core oligosaccharide lipid A <=> ADP + core oligosaccharide lipid A | cytosol | - | - | -
pyridoxine 5'-phosphate oxidase (anaerboic | NAD + Pyridoxine phosphate <=> H+ + NADH + Pyridoxal phosphate | cytosol | - | - | -
protoporphyrinogen oxidase (anaerobic) | 3 Fumarate + ProtoporphyrinogenIX => Protoporphyrin + 3 Succinate | cytosol | 1.3.3.4 | - | -
fatty-acyl-ACP synthase (n-C12:0ACP), mitochondrial | 3 H+ + 2 NADPH + Malonyl-acyl-carrierprotein- + Decanoyl-ACP => H2O + 2 NADP + CO2 + Dodecanoyl-ACP + ACP | cytosol | - | - | -
glycerol-3-phosphate acyltransferase (C14:0) | Glycerol-3-phosphate + Myristoyl-ACP <=> ACP + 1-tetradecanoyl-sn-glycerol 3-phosphate | cytosol | 2.3.1.15 | - | -
3-Hydroxyacyl ACP:CoA Transacylase | CoA + (R)-3-Hydroxydecanoyl-[acyl-carrier protein] <=> ACP + (R)-Hydroxydecanoyl-CoA | cytosol | - | - | -
(3R)-3-Hydroxyacyl-CoA:NADP+ oxidoreductase | H+ + NADPH + 3-Oxodecanoyl-CoA <=> NADP + (R)-Hydroxydecanoyl-CoA | cytosol | 1.1.1.36 | - | -
Lysophospholipase L1 (2-acylglycerophosphotidate, n-C14:0) (periplasm) | H2O + 1-tetradecanoyl-sn-glycerol 3-phosphate <=> H+ + Glycerol-3-phosphate + Myristic acid | cytosol | 3.1.1.5 | - | -
Phosphatidylglycerol synthase (n-C18:0) | Glycerol-3-phosphate + CDP-1,2-dioctadecanoylglycerol => CMP + Phosphatidylglycerophosphate dioctadecanoyl | cytosol | 2.7.8.5 | - | -
phosphatidylglycerol phosphate phosphatase (n-C18:0) | H2O + Phosphatidylglycerophosphate dioctadecanoyl => H+ + Phosphate + Phosphatidylglycerol dioctadecanoyl | cytosol | 3.1.3.27 | - | -
isoheptadecanoyl-glycerol-3-phosphate O-acyltransferase | Glycerol-3-phosphate + fa11coa => CoA + 1-isoheptadecanoyl-sn-glycerol 3-phosphate | cytosol | 2.3.1.15 | - | -
isoheptadecanoyl-1-acylglycerol-3-phosphate O-acyltransferase | fa11coa + 1-isoheptadecanoyl-sn-glycerol 3-phosphate => H+ + CoA + 1,2-diisoheptadecanoyl-sn-glycerol 3-phosphate | cytosol | 2.3.1.51 | - | -
isoheptadecanoyl-phosphatidate cytidylyltransferase | CTP + 1,2-diisoheptadecanoyl-sn-glycerol 3-phosphate <=> H+ + PPi + CDP-1,2-diisoheptadecanoylglycerol | cytosol | 2.7.7.41 | - | -
isoheptadecanoyl-CDPdiacylglycerol-serine O-phosphatidyltransferase | L-Serine + CDP-1,2-diisoheptadecanoylglycerol => 2 H+ + CMP + Diisoheptadecanoylphosphatidylserine | cytosol | 2.7.8.8 | - | -
isoheptadecanoyl-phosphatidylserine decarboxylase | 2 H+ + Diisoheptadecanoylphosphatidylserine <=> CO2 + Diisoheptadecanoylphosphatidylethanolamine | cytosol | 4.1.1.65 | - | -
isoheptadecanoyl-CDPdiacylglycerol:sn-glycerol-3-phosphate 3-phosphatidyltransferase | Glycerol-3-phosphate + CDP-1,2-diisoheptadecanoylglycerol <=> CMP + Diisoheptadecanoylphosphatidylglycerophosphate | cytosol | 2.7.8.5 | - | -
isoheptadecanoyl-Phosphatidylglycerophosphate phosphohydrolase | H2O + Diisoheptadecanoylphosphatidylglycerophosphate => H+ + Phosphate + Diisoheptadecanoylphosphatidylglycerol | cytosol | 3.1.3.27 | - | -
phosphopantothenate-cysteine ligase | CTP + L-Cysteine + 4-phosphopantothenate => H+ + Phosphate + CDP + (R)-4'-Phosphopantothenoyl-L-cysteine | cytosol | - | - | -
phosphoribosylaminoimidazole carboxylase (ATP-dependent) | ATP + H2O + CO2 + AIR => 2 H+ + ADP + Phosphate + 5'-Phosphoribosyl-4-carboxy-5-aminoimidazole | cytosol | - | - | -
choline dehydrogenase (FAD-dependent) | H+ + FAD + Choline => FADH2 + Betaine aldehyde | cytosol | 1.1.99.1 | - | -
stearoyl-1-acylglycerol-3-phosphate O-acyltransferase | H+ + strcoa + 1-octadecanoyl-sn-glycerol 3-phosphate => CoA + 1,2-dioctadecanoyl-sn-glycerol 3-phosphate | cytosol | 2.3.1.51 | - | -
CDP-diacylglycerol synthetase (n-C18:0) | CTP + 1,2-dioctadecanoyl-sn-glycerol 3-phosphate => H+ + PPi + CDP-1,2-dioctadecanoylglycerol | cytosol | 2.7.7.41 | - | -
Phosphatidylserine syntase (n-C18:0) | L-Serine + CDP-1,2-dioctadecanoylglycerol => 2 H+ + CMP + phosphatidylserine dioctadecanoyl | cytosol | 2.7.8.8 | - | -
Phosphatidylserine decarboxylase (n-C18:0) | 2 H+ + phosphatidylserine dioctadecanoyl => CO2 + phosphatidylethanolamine dioctadecanoyl | cytosol | 4.1.1.65 | - | -
rxn11139 | Phosphate + Maltose <=> D-Glucose + Glucose-1-phosphate | cytosol | - | - | -
Polyphosphate-glucokinase-reversible | D-Glucose + Triphosphate => H+ + PPi + D-glucose-6-phosphate | cytosol | - | - | -
D-glucose-6-phosphate aldose-ketose-isomerase | D-glucose-6-phosphate <=> D-fructose-6-phosphate | cytosol | 5.3.1.9 | - | -
diphosphate:D-fructose-6-phosphate 1-phosphotransferase | PPi + D-fructose-6-phosphate => H+ + Phosphate + D-fructose-1,6-bisphosphate | cytosol | 2.7.1.90 | - | -
Glucosamine-6-phosphate deaminase | H2O + D-Glucosamine1-phosphate <=> D-fructose-6-phosphate + NH3 | cytosol | - | - | -
rxn11165 | Phosphoenolpyruvate + 3-phosphoshikimate <=> Phosphate + 5-enolpyruvyl-3-phosphoshikimate | cytosol | - | - | -
rxn11038 | 5-enolpyruvyl-3-phosphoshikimate <=> Phosphate + Chorismate | cytosol | - | - | -
acetyl-CoA carboxylase carboxyl transferase subunit alpha | ATP + H2O + Acetyl-CoA + CO2 => 2 H+ + ADP + Phosphate + Malonyl-CoA | cytosol | - | - | -
b-ketoacyl synthetase (Iso-C17:0) | 17 H+ + 12 NADPH + Isovaleryl-CoA + 6 Malonyl-CoA => 5 H2O + 7 CoA + 12 NADP + 6 CO2 + fa11 | cytosol | - | - | -
FACOAL170(ISO) | ATP + CoA + fa11 => AMP + PPi + fa11coa | cytosol | 6.2.1.3 | - | -
fatty acyl-CoA synthase (n-C8:0CoA), lumped reaction | 9 H+ + Acetyl-CoA + 6 NADPH + 3 Malonyl-CoA => 3 H2O + 3 CoA + 6 NADP + 3 CO2 + Octanoyl-CoA | cytosol | - | - | -
acetyl-CoA:corrinoid protein O-acetyltransferase | 2 H+ + Acetyl-CoA + Corrinoid <=> CoA + CO + Methylcorrinoid | cytosol | 2.3.1.169 | - | -
dimethylglycine dehydrogenase | H+ + H2O + FAD + Dimethylglycine <=> Formaldehyde + Sarcosine + FADH2 | cytosol | 1.5.99.2 | - | -
Dihydroneopterin aldolase | Dihydroneopterin <=> Glycolaldehyde + 2-amino-6-(hydroxymethyl)-7,8-dihydropteridin-4-ol | cytosol | - | - | -
Dihydropteroate synthase | ABEE + 2-amino-6-(hydroxymethyl)-7,8-dihydropteridin-4-ol <=> H2O + Dihydropteroate | cytosol | - | - | -
sirohydrochlorin dehydrogenase | NADP + Precorrin 2 <=> 2 H+ + NADPH + Sirohydrochlorin | cytosol | - | - | -
sirohydrochlorin ferrochelatase | Fe2+ + Sirohydrochlorin <=> 2 H+ + Siroheme | cytosol | - | - | -
Enoyl-CoA-hydratase-1 | H+ + H2O + Tiglyl-CoA <=> 3-Hydroxy-2-methyl-butyryl-CoA | cytosol | 4.2.1.17 | - | -
3-hydroxy-2-methylbutyryl-CoA-dehydrogenase | NAD + 3-Hydroxy-2-methyl-butyryl-CoA <=> 2 H+ + NADH + 2-Methylacetoacetyl-CoA | cytosol | 1.1.1.178 | - | -
S-methyl-5-thioribose-1-phosphate isomerase | 5-Deoxyribose-1-phosphate <=> 5-deoxy-D-ribulose-1-phosphate-c0 | cytosol | - | - | -
5-deoxyribulose-1-phosphate aldolase | 5-deoxy-D-ribulose-1-phosphate-c0 <=> Acetaldehyde + Glycerone-phosphate | cytosol | - | - | -
L-aspartate oxidase | Glycerone-phosphate + L-Aspartate + FAD => 2 H2O + Phosphate + FADH2 + Quinolinate | cytosol | - | - | -
alpha or beta glcosidase (acting on maltotridecaose) | 6 H2O + Maltotridecaose => D-Glucose + 6 Maltose | extracellular space | 3.2.1.1 | - | -
methylene tetrahydrofolate reductase (bifurcating) | 2 NAD + 2 Reducedferredoxin + 5-Methyltetrahydrofolate <=> 2 NADH + 5-10-Methylenetetrahydrofolate + 2 Oxidizedferredoxin | cytosol | - | - | -